A KEGG organism pathway
Organism: Ehrlichia chaffeensis Wakulla (Prokaryotes > Bacteria > Alphaproteobacteria > Ehrlichia)
Genes are placed on KEGG's reference pathway by orthology. The organism may not use every step.

## Reactions
* D-Fructose 1,6-bisphosphate => D-Fructose 6-phosphate. D-Fructose 1,6-bisphosphate + H2O <=> D-Fructose 6-phosphate + Orthophosphate (R00762, EC 3.1.3.11). Catalysed by fructose-1,6-bisphosphatase II: glpX (ECHWAK_0751).
* D-Glyceraldehyde 3-phosphate <=> Glycerone phosphate (R01015, EC 5.3.1.1). Catalysed by triosephosphate isomerase (TIM): tpiA (ECHWAK_0481).
* D-Allose 6-phosphate <=> D-Allulose 6-phosphate (R09030, EC 5.3.1.6). Catalysed by ribose 5-phosphate isomerase B: rpiB (ECHWAK_0489).

The pathway described above: Fructose and mannose metabolism - Ehrlichia chaffeensis Wakulla
KEGG pathway echw00051
Class: Metabolism > Carbohydrate metabolism
